adenine and adenosine salvage V in an organism or community that the file does not name
Subsystem of output_orthofinder_from_IAI1 (PaulineGHG/aucomana), a genome-scale metabolic model of an organism or community that the file does not name. It holds 3 reactions and 3 genes.

- adenosine + H+ + H2O => inosine + ammonium in the cytosol. adenosine deaminase, encoded by EcHS_A1698.
- inosine + ATP => H+ + IMP + ADP in the cytosol. inosine/guanosine kinase, encoded by EcHS_A0554.
- adenosine + phosphate <=> adenine + α-D-ribose-1-phosphate in the cytosol. purine-nucleoside phosphorylase, encoded by EcHS_A4619.